One subsystem of Opt224308_1_SEED_model (taylor-oconnell/gapfilling_metabolic_networks), a genome-scale metabolic model of Bacillus subtilis subsp. subtilis str. 168: 6 reactions and 5 genes.
The model file names no subsystems; reactions are grouped by the subsystem or pathway that their identifiers have in BiGG, VMH, KEGG or MetaCyc, so a group may be only a fragment of its pathway.

1. 2,4,6/3,5-Pentahydroxycyclohexanone hydro-lyase, EC 4.2.1.44
   2-Inosose → H2O + DKDI  (cytosol)
   Genes: 0000000.0.peg.3977

2. rxn12147, EC 3.7.1.-, 3.7.1.22
   H2O + DKDI → 5-Deoxy glucuronic acid + H+  (cytosol)
   Genes: 0000000.0.peg.3978

3. rxn12146, EC 5.3.1.-
   5-Deoxy glucuronic acid ⇌ DKH  (cytosol)
   Genes: 0000000.0.peg.3980

4. 5-Dehydro-2-deoxy-D-glyconate-6-phosphate, EC 4.1.2.13
   DKHP ⇌ 3-Oxopropanoate + Glycerone-phosphate  (cytosol)
   Genes: 0000000.0.peg.3972

5. myo-Inositol 4-phosphate phosphahydrolase, EC 3.1.3.25
   H2O + Inositol 4-phosphate → L-Inositol + H+ + Phosphate  (cytosol)
   Genes: 0000000.0.peg.1469

6. myo-Inositol 1-phosphate phosphahydrolase, EC 3.1.3.25
   Inositol 1-phosphate + H2O → L-Inositol + H+ + Phosphate  (cytosol)
   Genes: 0000000.0.peg.1469

Subsystem: Inositol phosphate metabolism